Cardiolipin Biosynthesis CL(16:0/22:5(4Z,7Z,10Z,13Z,16Z)/22:5(7Z,10Z,13Z,16Z,19Z)/22:6(4Z,7Z,10Z,13Z,16Z,19Z)) (SMP0077592, PW078608)

Organism: Bos taurus
Category: Metabolic

Summary
Cardiolipin (CL) is an important component of the inner mitochondrial membrane where it constitutes about 20% of the total lipid composition. It is essential for the optimal function of numerous enzymes that are involved in mitochondrial energy metabolism. (Wikipedia) Cardiolipin biosynthesis occurs mainly in the mitochondria, but there also exists an alternative synthesis route for CDP-diacylglycerol that takes place in the endoplasmic reticulum. This second route may supplement this pathway. All membrane-localized enzymes are coloured dark green in the image. First, dihydroxyacetone phosphate (or glycerone phosphate) from glycolysis is used by the cytosolic enzyme glycerol-3-phosphate dehydrogenase [NAD(+)] to synthesize sn-glycerol 3-phosphate. Second, the mitochondrial outer membrane enzyme glycerol-3-phosphate acyltransferase esterifies an acyl-group to the sn-1 position of sn-glycerol 3-phosphate to form 1-acyl-sn-glycerol 3-phosphate (lysophosphatidic acid or LPA). Third, the enzyme 1-acyl-sn-glycerol-3-phosphate acyltransferase converts LPA into phosphatidic acid (PA or 1,2-diacyl-sn-glycerol 3-phosphate) by esterifying an acyl-group to the sn-2 position of the glycerol backbone. PA is then transferred to the inner mitochondrial membrane to continue cardiolipin synthesis. Fourth, magnesium-dependent phosphatidate cytidylyltransferase catalyzes the conversion of PA into CDP-diacylglycerol. Fifth, CDP-diacylglycerol--glycerol-3-phosphate 3-phosphatidyltransferase synthesizes phosphatidylglycerophosphate (PGP). Sixth, phosphatidylglycerophosphatase and protein-tyrosine phosphatase dephosphorylates PGP to form phosphatidylglycerol (PG). Last, cardiolipin synthase catalyzes the synthesis of cardiolipin by transferring a phosphatidyl group from a second CDP-diacylglycerol to PG. It requires a divalent metal cation cofactor.

Reactions and transport
1. NADH + Dihydroxyacetone phosphate + Hydrogen Ion => NAD + Glycerol 3-phosphate; catalysed by Glycerol-3-phosphate dehydrogenase [NAD(+)], cytoplasmic (GPD1)
2. Palmityl-CoA + Glycerol 3-phosphate => Coenzyme A + LPA(16:0/0:0); catalysed by Dihydroxyacetone phosphate acyltransferase (GNPAT)
3. Osbondoyl-CoA + LPA(16:0/0:0) => Coenzyme A + PA(16:0/22:5(4Z,7Z,10Z,13Z,16Z)); catalysed by 1-acyl-sn-glycerol-3-phosphate acyltransferase delta (AGPAT4)
4. Transport: PA(16:0/22:5(4Z,7Z,10Z,13Z,16Z)) [Mitochondrial Outer Membrane] => PA(16:0/22:5(4Z,7Z,10Z,13Z,16Z)) [Mitochondrial Inner Membrane]
5. PA(16:0/22:5(4Z,7Z,10Z,13Z,16Z)) + Cytidine triphosphate => CDP-DG(16:0/22:5(4Z,7Z,10Z,13Z,16Z)) + Pyrophosphate; catalysed by Phosphatidate cytidylyltransferase 2 (CDS2); EC 2.7.7.41
6. CDP-DG(16:0/22:5(4Z,7Z,10Z,13Z,16Z)) + Glycerol 3-phosphate => Cytidine monophosphate + PGP(16:0/22:5(4Z,7Z,10Z,13Z,16Z)); catalysed by CDP-diacylglycerol--glycerol-3-phosphate 3-phosphatidyltransferase, mitochondrial (PGS1); EC 2.7.8.5
7. Water + PGP(16:0/22:5(4Z,7Z,10Z,13Z,16Z)) => PG(16:0/22:5(4Z,7Z,10Z,13Z,16Z)) + Phosphate; catalysed by Protein tyrosine phosphatase, mitochondrial 1 (PTPMT1)
8. PG(16:0/22:5(4Z,7Z,10Z,13Z,16Z)) + CDP-DG(22:5(7Z,10Z,13Z,16Z,19Z)/22:6(4Z,7Z,10Z,13Z,16Z,19Z)) => Cytidine monophosphate + CL(16:0/22:5(4Z,7Z,10Z,13Z,16Z)/22:5(7Z,10Z,13Z,16Z,19Z)/22:6(4Z,7Z,10Z,13Z,16Z,19Z)); catalysed by CRLS1 protein (CRLS1)

Linked pathways
Glycolysis via Dihydroxyacetone phosphate

Proteins
Glycerol-3-phosphate dehydrogenase [NAD(+)], cytoplasmic (GPD1, Q5EA88); Phosphatidate cytidylyltransferase 2 (CDS2, A0JNC1); Dihydroxyacetone phosphate acyltransferase (GNPAT, A4IF87); CDP-diacylglycerol--glycerol-3-phosphate 3-phosphatidyltransferase, mitochondrial (PGS1, Q2KJ28); CRLS1 protein (CRLS1, A5PJS7); Protein tyrosine phosphatase, mitochondrial 1 (PTPMT1, Q2NKZ7); 1-acyl-sn-glycerol-3-phosphate acyltransferase delta (AGPAT4, Q5E9R2)

Metabolites
CDP-DG(16:0/22:5(4Z,7Z,10Z,13Z,16Z)); CDP-DG(22:5(7Z,10Z,13Z,16Z,19Z)/22:6(4Z,7Z,10Z,13Z,16Z,19Z)); CL(16:0/22:5(4Z,7Z,10Z,13Z,16Z)/22:5(7Z,10Z,13Z,16Z,19Z)/22:6(4Z,7Z,10Z,13Z,16Z,19Z)); Coenzyme A; Cytidine monophosphate; Cytidine triphosphate; Dihydroxyacetone phosphate; Glycerol 3-phosphate; Hydrogen Ion; LPA(16:0/0:0); NAD; NADH; Osbondoyl-CoA; PA(16:0/22:5(4Z,7Z,10Z,13Z,16Z)); PG(16:0/22:5(4Z,7Z,10Z,13Z,16Z)); PGP(16:0/22:5(4Z,7Z,10Z,13Z,16Z)); Palmityl-CoA; Phosphate; Pyrophosphate; Water